adlupulone and adhumulone biosynthesis in an organism or community that the file does not name
Subsystem of azospira_genomic (mishakula-group/community_sampling), a genome-scale metabolic model of an organism or community that the file does not name. It holds 3 reactions and 4 genes.
The model file names no subsystems; reactions are grouped by the subsystem or pathway that their identifiers have in BiGG, VMH, KEGG or MetaCyc, so a group may be only a fragment of its pathway.

reaction | equation | compartment | EC | gene rule | PMID
Acetate:CoA ligase (AMP-forming) | ATP0 [oryzae_c] + CoA0 [oryzae_c] + Acetate0 [oryzae_c] + 0.01 oryzae_ACS_oryzae_c upper bound [fraction_reaction] -> PPi0 [oryzae_c] + H+0 [oryzae_c] + AMP0 [oryzae_c] + Acetyl-CoA0 [oryzae_c] | several | 6.2.1.1 | oryzae_NC_016616_1_2110023_2111990 or oryzae_NC_016616_1_2323047_2321500 or oryzae_NC_016616_1_2452855_2450909 or oryzae_NC_016616_1_3129493_3127547 | -
ATP:acetate adenylyltransferase | ATP0 [oryzae_c] + Acetate0 [oryzae_c] + 0.01 oryzae_r0097_oryzae_c upper bound [fraction_reaction] -> PPi0 [oryzae_c] + Acetyl adenylate0 [oryzae_c] | several | 6.2.1.1 | oryzae_NC_016616_1_2110023_2111990 or oryzae_NC_016616_1_2323047_2321500 or oryzae_NC_016616_1_2452855_2450909 or oryzae_NC_016616_1_3129493_3127547 | -
acetyl adenylate:CoA acetyltransferase | CoA0 [oryzae_c] + Acetyl adenylate0 [oryzae_c] + 0.01 oryzae_r0068_oryzae_c upper bound [fraction_reaction] -> H+0 [oryzae_c] + AMP0 [oryzae_c] + Acetyl-CoA0 [oryzae_c] | several | 6.2.1.1 | oryzae_NC_016616_1_2110023_2111990 or oryzae_NC_016616_1_2323047_2321500 or oryzae_NC_016616_1_2452855_2450909 or oryzae_NC_016616_1_3129493_3127547 | -

Genes: oryzae_NC_016616_1_2110023_2111990, oryzae_NC_016616_1_2323047_2321500, oryzae_NC_016616_1_2452855_2450909, oryzae_NC_016616_1_3129493_3127547